One subsystem of Path2Models BMID000000141596, a genome-scale metabolic model of Conexibacter woesei (strain DSM 14684 / JCM 11494 / NBRC 100937 / ID131577): 16 reactions and 18 genes.
The model assigns no subsystems; reactions are grouped by the KEGG pathway of their KEGG reaction, so a group may be only a fragment of its pathway. Arrows are two-way because the pipeline did not curate directions.

- chorismate(2-) + L-glutamine zwitterion <-> 4-amino-4-deoxychorismate(1-) + L-glutamate in the intracellular. chorismate:L-glutamine aminotransferase (EC 2.6.1.85), encoded by Cwoe_1171 or MetaCyc_GH82_2869_MONOMER. KEGG R01716.
- H(+) + pyruvate + 4-aminobenzoate <-> 4-amino-4-deoxychorismate(1-) in the intracellular. 4-amino-4-deoxychorismate pyruvate-lyase (EC 4.1.3.38), encoded by Cwoe_1171 or MetaCyc_GH82_3054_MONOMER. KEGG R05553.
- Tetrahydrofolyl-[Glu](n) + ATP + L-glutamate <-> Tetrahydrofolyl-[Glu](n) + ADP + phosphate in the intracellular. Tetrahydrofolyl-[Glu](n):L-glutamate gamma-ligase (ADP-forming) (EC 6.3.2.17), encoded by Cwoe_2653. KEGG R04241.
- ATP + (6S)-5,6,7,8-tetrahydrofolate + L-glutamate <-> a tetrahydrofolate-glutamate + ADP + phosphate in the intracellular. Tetrahydrofolate:L-glutamate gamma-ligase (ADP-forming) (EC 6.3.2.17), encoded by Cwoe_2653. KEGG R00942.
- H(+) + dihydrofolate(2-) + ADP + phosphate <-> ATP + L-glutamate + 7,8-dihydropteroate in the intracellular. 7,8-dihydropteroate:L-glutamate ligase (ADP-forming) (EC 6.3.2.12, 6.3.2.17), encoded by Cwoe_2653 or MetaCyc_GH82_2668_MONOMER. KEGG R02237.
- 2-Amino-4-hydroxy-6-hydroxymethyl-7,8-dihydropteridine diphosphate + 4-aminobenzoate <-> diphosphate(3-) + 7,8-dihydropteroate in the intracellular. 2-amino-4-hydroxy-6-hydroxymethyl-7,8-dihydropteridine-diphosphate:4-aminobenzoate 2-amino-4-hydroxydihydropteridine-6-methenyltransferase (EC 2.5.1.15), encoded by Cwoe_1674 or Cwoe_3796 or MetaCyc_GH82_1686_MONOMER or MetaCyc_GH82_3823_MONOMER. KEGG R03067.
- H2O + 7,8-dihydropteroate <-> 4-aminobenzoate + 2-amino-6-(hydroxymethyl)-7,8-dihydropteridin-4-ol in the intracellular. 2-amino-4-hydroxy-6-hydroxymethyl-7,8-dihydropteridine:4-aminobenzoate 2-amino-4-hydroxydihydropteridine-6-methenyltransferase (EC 2.5.1.15), encoded by Cwoe_1674 or Cwoe_3796. KEGG R03066.
- H(+) + 2-Amino-4-hydroxy-6-hydroxymethyl-7,8-dihydropteridine diphosphate + AMP <-> ATP + 2-amino-6-(hydroxymethyl)-7,8-dihydropteridin-4-ol in the intracellular. ATP:2-amino-4-hydroxy-6-hydroxymethyl-7,8-dihydropteridine 6'-pyrophosphotransferase (EC 2.7.6.3), encoded by Cwoe_1676 or MetaCyc_GH82_1688_MONOMER. KEGG R03503.
- 7,8-dihydroneopterin <-> glycolaldehyde + 2-amino-6-(hydroxymethyl)-7,8-dihydropteridin-4-ol in the intracellular. 2-amino-4-hydroxy-6-(D-erythro-1,2,3-trihydroxypropyl)-7,8-dihydropteridine glycolaldehyde-lyase (EC 4.1.2.25), encoded by Cwoe_1675 or MetaCyc_GH82_1687_MONOMER. KEGG R03504.
- H2O + GTP <-> diphosphate(3-) + cyclic pyranopterin monophosphate hydrate in the intracellular. GTP 8,9-lyase (cyclic pyranopterin monophosphate-forming) (EC 4.1.99.18), encoded by Cwoe_4200 or Cwoe_5872. KEGG R09394.
- cyclic pyranopterin monophosphate hydrate + 2 a sulfur acceptor <-> Molybdopterin in the intracellular. R09395, encoded by Cwoe_3285 or Cwoe_5522. KEGG R09395.
- H2O + 7,8-dihydroneopterin 3'-triphosphate(4-) <-> H(+) + diphosphate(3-) + 7,8-dihydroneopterin 3'-phosphate(2-) in the intracellular. R04638 (EC 3.6.1.-, 3.6.1.n4), no gene assigned. KEGG R04638.
- phosphate + 7,8-dihydroneopterin <-> 7,8-dihydroneopterin 3'-phosphate(2-) + H2O in the intracellular. R04621 (EC 3.6.1.-), no gene assigned. KEGG R04621.
- 3 H2O + 7,8-dihydroneopterin 3'-triphosphate(4-) <-> 2 H(+) + 3 phosphate + 7,8-dihydroneopterin in the intracellular. 2-Amino-4-hydroxy-6-(erythro-1,2,3-trihydroxypropyl) dihydropteridine triphosphate phosphohydrolase (alkaline optimum) (EC 3.1.3.1), encoded by Cwoe_5695. KEGG R04620.
- H(+) + dihydrofolate(2-) + NADPH <-> NADP(+) + (6S)-5,6,7,8-tetrahydrofolate in the intracellular. 5,6,7,8-tetrahydrofolate:NADP+ oxidoreductase (EC 1.5.1.3), no gene assigned. KEGG R00939.
- 3 H(+) + 7-cyano-7-deazaguanine + 2 NADPH <-> 7-ammoniomethyl-7-deazaguanine + 2 NADP(+) in the intracellular. 7-aminomethyl-7-carbaguanine:NADP+ oxidoreductase (EC 1.7.1.13), no gene assigned. KEGG R07605.

Genes: Cwoe_1171, MetaCyc_GH82_2869_MONOMER, MetaCyc_GH82_3054_MONOMER, Cwoe_2653, MetaCyc_GH82_2668_MONOMER, Cwoe_1674, Cwoe_3796, MetaCyc_GH82_1686_MONOMER, MetaCyc_GH82_3823_MONOMER, Cwoe_1676, MetaCyc_GH82_1688_MONOMER, Cwoe_1675, MetaCyc_GH82_1687_MONOMER, Cwoe_5695, Cwoe_4200, Cwoe_5872, Cwoe_3285, Cwoe_5522

Subsystem: Folate biosynthesis